Cardiolipin Biosynthesis CL(18:1(9Z)/18:4(6Z,9Z,12Z,15Z)/22:5(7Z,10Z,13Z,16Z,19Z)/20:5(5Z,8Z,11Z,14Z,17Z)) (SMP0215123, PW216816)

Organism: Homo sapiens
Category: Metabolite Pathway / Metabolic

Summary:
Cardiolipin (CL) is an important component of the inner mitochondrial membrane where it constitutes about 20% of the total lipid composition. It is essential for the optimal function of numerous enzymes that are involved in mitochondrial energy metabolism (Wikipedia). Cardiolipin biosynthesis occurs mainly in the mitochondria, but there also exists an alternative synthesis route for CDP-diacylglycerol that takes place in the endoplasmic reticulum. This second route may supplement this pathway. All membrane-localized enzymes are coloured dark green in the image. First, dihydroxyacetone phosphate (or glycerone phosphate) from glycolysis is used by the cytosolic enzyme glycerol-3-phosphate dehydrogenase [NAD(+)] to synthesize sn-glycerol 3-phosphate. Second, the mitochondrial outer membrane enzyme glycerol-3-phosphate acyltransferase esterifies an acyl-group to the sn-1 position of sn-glycerol 3-phosphate to form 1-acyl-sn-glycerol 3-phosphate (lysophosphatidic acid or LPA). Third, the enzyme 1-acyl-sn-glycerol-3-phosphate acyltransferase converts LPA into phosphatidic acid (PA or 1,2-diacyl-sn-glycerol 3-phosphate) by esterifying an acyl-group to the sn-2 position of the glycerol backbone. PA is then transferred to the inner mitochondrial membrane to continue cardiolipin synthesis. Fourth, magnesium-dependent phosphatidate cytidylyltransferase catalyzes the conversion of PA into CDP-diacylglycerol. Fifth, CDP-diacylglycerol--glycerol-3-phosphate 3-phosphatidyltransferase synthesizes phosphatidylglycerophosphate (PGP). Sixth, phosphatidylglycerophosphatase and protein-tyrosine phosphatase dephosphorylates PGP to form phosphatidylglycerol (PG). Last, cardiolipin synthase catalyzes the synthesis of cardiolipin by transferring a phosphatidyl group from a second CDP-diacylglycerol to PG. It requires a divalent metal cation cofactor.

Proteins:
Glycerol-3-phosphate dehydrogenase [NAD(+)], cytoplasmic (GPD1, P21695); 1-Acyl-sn-glycerol-3-phosphate acyltransferase epsilon (AGPAT5, Q9NUQ2); Phosphatidate cytidylyltransferase 2 (CDS2, O95674); CDP-diacylglycerol--glycerol-3-phosphate 3-phosphatidyltransferase, mitochondrial (PGS1, Q32NB8); Phosphatidylglycerophosphatase and protein-tyrosine phosphatase 1 (PTPMT1, Q8WUK0); Cardiolipin synthase (CRLS1, Q9UJA2); Glycerol-3-phosphate acyltransferase

Genes in the diagram:
GPAM

Metabolites:
Coenzyme A; Cytidine monophosphate; Cytidine triphosphate; Dihydroxyacetone phosphate; Glycerol 3-phosphate; Hydrogen Ion; LysoPA(18:1(9Z)/0:0); NAD; NADH; Oleoyl-CoA; PA(18:1(9Z)/18:4(6Z,9Z,12Z,15Z)); PG(16:0/16:0); Phosphate; Pyrophosphate; Stearidonoyl-CoA; Water

Reactions among these elements:
1. Dihydroxyacetone phosphate + NADH => Glycerol 3-phosphate + NAD; catalyst: Glycerol-3-phosphate dehydrogenase [NAD(+)], cytoplasmic (GPD1)
2. Oleoyl-CoA + Glycerol 3-phosphate => Coenzyme A + LysoPA(18:1(9Z)/0:0); catalyst: Glycerol-3-phosphate acyltransferase (GPAM), glycerol-3-phosphate acyltransferase
3. LysoPA(18:1(9Z)/0:0) + Stearidonoyl-CoA => Coenzyme A + PA(18:1(9Z)/18:4(6Z,9Z,12Z,15Z)); catalyst: 1-Acyl-sn-glycerol-3-phosphate acyltransferase epsilon

References:
PMID 16678169, PMID 21173190, PMID 22409430, PMID 18238778, PMID 16460752, PMID 24549054, PMID 7772607, PMID 14702039, PMID 17974005